One subsystem of P1_F2 (Mvgnu/glyclact), a genome-scale metabolic model of an organism or community that the file does not name: 22 reactions and 24 genes.
The model file names no subsystems; reactions are grouped by the subsystem or pathway that their identifiers have in BiGG, VMH, KEGG or MetaCyc, so a group may be only a fragment of its pathway.

1. GABA transport via ABC system  periplasm
   4-Aminobutanoate [periplasm] + ATP [cytosol] + H2O [cytosol] → 4-Aminobutanoate [cytosol] + ADP [cytosol] + H+ [cytosol] + Phosphate [cytosol]
   Genes: HKFHAEKI_02385

2. L Alaninylglutamate  LalaLglu  transport via ABC system  periplasm
   L-alanine-L-glutamate [periplasm] + ATP [cytosol] + H2O [cytosol] → L-alanine-L-glutamate [cytosol] + ADP [cytosol] + H+ [cytosol] + Phosphate [cytosol]
   Genes: (HKFHAEKI_02426 and HKFHAEKI_02427 and HKFHAEKI_02429 and HKFHAEKI_02430) or (HKFHAEKI_02426 and HKFHAEKI_02427 and HKFHAEKI_02429 and HKFHAEKI_02430 and HKFHAEKI_02560)

3. L Alaninylhistidine  Ala His  transport via ABC system  periplasm
   L alaninylhistidine [periplasm] + ATP [cytosol] + H2O [cytosol] → ADP [cytosol] + L alaninylhistidine [cytosol] + H+ [cytosol] + Phosphate [cytosol]
   Genes: (HKFHAEKI_02426 and HKFHAEKI_02427 and HKFHAEKI_02429 and HKFHAEKI_02430) or (HKFHAEKI_02426 and HKFHAEKI_02427 and HKFHAEKI_02429 and HKFHAEKI_02430 and HKFHAEKI_02560)

4. L Alaninylleucine  Ala Leu  transport via ABC system  periplasm
   L alaninylleucine [periplasm] + ATP [cytosol] + H2O [cytosol] → ADP [cytosol] + L alaninylleucine [cytosol] + H+ [cytosol] + Phosphate [cytosol]
   Genes: (HKFHAEKI_02426 and HKFHAEKI_02427 and HKFHAEKI_02429 and HKFHAEKI_02430) or (HKFHAEKI_02426 and HKFHAEKI_02427 and HKFHAEKI_02429 and HKFHAEKI_02430 and HKFHAEKI_02560)

5. L Alaninylthreonine  Ala thr  transport via ABC system  periplasm
   L alaninylthreonine [periplasm] + ATP [cytosol] + H2O [cytosol] → ADP [cytosol] + L alaninylthreonine [cytosol] + H+ [cytosol] + Phosphate [cytosol]
   Genes: (HKFHAEKI_02426 and HKFHAEKI_02427 and HKFHAEKI_02429 and HKFHAEKI_02430) or (HKFHAEKI_02426 and HKFHAEKI_02427 and HKFHAEKI_02429 and HKFHAEKI_02430 and HKFHAEKI_02560)

6. L Alaninyltryptophan  Ala Trp  transport via ABC system  periplasm
   L alaninyltryptophan [periplasm] + ATP [cytosol] + H2O [cytosol] → ADP [cytosol] + L alaninyltryptophan [cytosol] + H+ [cytosol] + Phosphate [cytosol]
   Genes: (HKFHAEKI_02426 and HKFHAEKI_02427 and HKFHAEKI_02429 and HKFHAEKI_02430) or (HKFHAEKI_02426 and HKFHAEKI_02427 and HKFHAEKI_02429 and HKFHAEKI_02430 and HKFHAEKI_02560)

7. Choline sulfate ABC transporter
   ATP [cytosol] + Choline sulfate [periplasm] + H2O [cytosol] → ADP [cytosol] + Choline sulfate [cytosol] + H+ [cytosol] + Phosphate [cytosol]
   Genes: (HKFHAEKI_02374 and HKFHAEKI_02375 and HKFHAEKI_02376) or (HKFHAEKI_02374 and HKFHAEKI_02376 and HKFHAEKI_02377)

8. D lysine transport via ABC system  periplasm
   ATP [cytosol] + H2O [cytosol] + D-Lysine [periplasm] → ADP [cytosol] + H+ [cytosol] + D-Lysine [cytosol] + Phosphate [cytosol]
   Genes: HKFHAEKI_01009 or HKFHAEKI_02266 or (HKFHAEKI_01011 and HKFHAEKI_03136)

9. D Ornithine transport via ABC system  periplasm
   ATP [cytosol] + H2O [cytosol] + D-Ornithine [periplasm] → ADP [cytosol] + H+ [cytosol] + D-Ornithine [cytosol] + Phosphate [cytosol]
   Genes: HKFHAEKI_01009

10. L Glycinylglutamine  Gly Gln  transport via ABC system  periplasm
   ATP [cytosol] + L glycinylglutamine [periplasm] + H2O [cytosol] → ADP [cytosol] + L glycinylglutamine [cytosol] + H+ [cytosol] + Phosphate [cytosol]
   Genes: (HKFHAEKI_02426 and HKFHAEKI_02427 and HKFHAEKI_02429 and HKFHAEKI_02430) or (HKFHAEKI_02426 and HKFHAEKI_02427 and HKFHAEKI_02429 and HKFHAEKI_02430 and HKFHAEKI_02560)

11. L Glycinylglutamate  Gly Glu  transport via ABC system  periplasm
   ATP [cytosol] + L glycinylglutamate [periplasm] + H2O [cytosol] → ADP [cytosol] + L glycinylglutamate [cytosol] + H+ [cytosol] + Phosphate [cytosol]
   Genes: (HKFHAEKI_02426 and HKFHAEKI_02427 and HKFHAEKI_02429 and HKFHAEKI_02430) or (HKFHAEKI_02426 and HKFHAEKI_02427 and HKFHAEKI_02429 and HKFHAEKI_02430 and HKFHAEKI_02560)

12. L Glycinilglycine  Gly Gly  transport via ABC system  periplasm
   ATP [cytosol] + Glycylglycine [periplasm] + H2O [cytosol] → ADP [cytosol] + Glycylglycine [cytosol] + H+ [cytosol] + Phosphate [cytosol]
   Genes: (HKFHAEKI_02426 and HKFHAEKI_02427 and HKFHAEKI_02429 and HKFHAEKI_02430) or (HKFHAEKI_02426 and HKFHAEKI_02427 and HKFHAEKI_02429 and HKFHAEKI_02430 and HKFHAEKI_02560)

13. L Glycinylmethionine  Gly Met  transport via ABC system  periplasm
   ATP [cytosol] + L Glycinylmethionine [periplasm] + H2O [cytosol] → ADP [cytosol] + L Glycinylmethionine [cytosol] + H+ [cytosol] + Phosphate [cytosol]
   Genes: (HKFHAEKI_02426 and HKFHAEKI_02427 and HKFHAEKI_02429 and HKFHAEKI_02430) or (HKFHAEKI_02426 and HKFHAEKI_02427 and HKFHAEKI_02429 and HKFHAEKI_02430 and HKFHAEKI_02560)

14. L Glycinilphenylalanin  Gly Phe  transport via ABC system  periplasm
   ATP [cytosol] + Glycylphenylalanine [periplasm] + H2O [cytosol] → ADP [cytosol] + Glycylphenylalanine [cytosol] + H+ [cytosol] + Phosphate [cytosol]
   Genes: (HKFHAEKI_02426 and HKFHAEKI_02427 and HKFHAEKI_02429 and HKFHAEKI_02430) or (HKFHAEKI_02426 and HKFHAEKI_02427 and HKFHAEKI_02429 and HKFHAEKI_02430 and HKFHAEKI_02560)

15. L Glycinylserine  Gly Ser  transport via ABC system  periplasm
   ATP [cytosol] + L glycinylserine [periplasm] + H2O [cytosol] → ADP [cytosol] + L glycinylserine [cytosol] + H+ [cytosol] + Phosphate [cytosol]
   Genes: (HKFHAEKI_02426 and HKFHAEKI_02427 and HKFHAEKI_02429 and HKFHAEKI_02430) or (HKFHAEKI_02426 and HKFHAEKI_02427 and HKFHAEKI_02429 and HKFHAEKI_02430 and HKFHAEKI_02560)

16. L Histidinylglycine  His Gly  transport via ABC system  periplasm
   ATP [cytosol] + H2O [cytosol] + L histidinylglycine [periplasm] → ADP [cytosol] + H+ [cytosol] + L histidinylglycine [cytosol] + Phosphate [cytosol]
   Genes: (HKFHAEKI_02426 and HKFHAEKI_02427 and HKFHAEKI_02429 and HKFHAEKI_02430) or (HKFHAEKI_02426 and HKFHAEKI_02427 and HKFHAEKI_02429 and HKFHAEKI_02430 and HKFHAEKI_02560)

17. L Histidinylhistidine  His His  transport via ABC system  periplasm
   ATP [cytosol] + H2O [cytosol] + L histidinylhistidine [periplasm] → ADP [cytosol] + H+ [cytosol] + L histidinylhistidine [cytosol] + Phosphate [cytosol]
   Genes: (HKFHAEKI_02426 and HKFHAEKI_02427 and HKFHAEKI_02429 and HKFHAEKI_02430) or (HKFHAEKI_02426 and HKFHAEKI_02427 and HKFHAEKI_02429 and HKFHAEKI_02430 and HKFHAEKI_02560)

18. L leucylleucine  leuleu  transport via ABC system  periplasm
   ATP [cytosol] + H2O [cytosol] + Leucylleucine [periplasm] → ADP [cytosol] + H+ [cytosol] + Leucylleucine [cytosol] + Phosphate [cytosol]
   Genes: (HKFHAEKI_02426 and HKFHAEKI_02427 and HKFHAEKI_02429 and HKFHAEKI_02430) or (HKFHAEKI_02426 and HKFHAEKI_02427 and HKFHAEKI_02429 and HKFHAEKI_02430 and HKFHAEKI_02560)

19. Phenylacetaldehyde transport via ABC system  periplasm
   ATP [cytosol] + H2O [cytosol] + Phenylacetaldehyde [periplasm] → ADP [cytosol] + H+ [cytosol] + Phenylacetaldehyde [cytosol] + Phosphate [cytosol]
   Genes: HKFHAEKI_02564

20. Phenyl ethylamine transport via ABC system  periplasm
   ATP [cytosol] + H2O [cytosol] + Phenethylamine [periplasm] → ADP [cytosol] + H+ [cytosol] + Phenethylamine [cytosol] + Phosphate [cytosol]
   Genes: HKFHAEKI_02564

21. Siroheme transport via ABC system  periplasm to cytosol
   ATP [cytosol] + H2O [cytosol] + Siroheme [periplasm] → ADP [cytosol] + H+ [cytosol] + Phosphate [cytosol] + Siroheme [cytosol]
   Genes: HKFHAEKI_02218 and HKFHAEKI_02219 and HKFHAEKI_02220

22. Urea transport via ABC system (periplasm)
   ATP [cytosol] + H2O [cytosol] + Urea [periplasm] → ADP [cytosol] + H+ [cytosol] + Phosphate [cytosol] + Urea [cytosol]
   Genes: HKFHAEKI_01278 or (HKFHAEKI_03112 and HKFHAEKI_03113 and HKFHAEKI_03114 and HKFHAEKI_03115 and HKFHAEKI_03116)

Genes: HKFHAEKI_02385, HKFHAEKI_02426, HKFHAEKI_02427, HKFHAEKI_02429, HKFHAEKI_02430, HKFHAEKI_02560, HKFHAEKI_02374, HKFHAEKI_02375, HKFHAEKI_02376, HKFHAEKI_02377, HKFHAEKI_01009, HKFHAEKI_02266, HKFHAEKI_01011, HKFHAEKI_03136, HKFHAEKI_02564, HKFHAEKI_02218, HKFHAEKI_02219, HKFHAEKI_02220, HKFHAEKI_01278, HKFHAEKI_03112, HKFHAEKI_03113, HKFHAEKI_03114, HKFHAEKI_03115, HKFHAEKI_03116

Subsystem: Transport, ABC system